Lactobacillus plantarum JDM1 (Tjmoutinho/Lactobacillus): Tryptophan metabolism
Organism: Lactiplantibacillus plantarum JDM1
3 reactions and 2 genes.
The model file names no subsystems; reactions are grouped by the subsystem or pathway that their identifiers have in BiGG, VMH, KEGG or MetaCyc, so a group may be only a fragment of its pathway.

reaction | equation | compartment | EC | gene rule | PMID
rxn03366_c: rxn03366 | H2O + NADP + 5-(2'-Formylethyl)-4,6-dihydroxypicolinate <-> NADPH + 2 H+ + 5-(2'-Carboxyethyl)-4,6-dihydroxypicolinate | cytosol | 1.2.1.- | 644042_._3_._peg_._2084 | -
rxn03365_c: rxn03365 | H2O + NAD + 5-(2'-Formylethyl)-4,6-dihydroxypicolinate <-> NADH + 2 H+ + 5-(2'-Carboxyethyl)-4,6-dihydroxypicolinate | cytosol | 1.2.1.- | 644042_._3_._peg_._2084 | -
rxn02222_c: Indole-3-acetamide amidohydrolase | H2O + Indole-3-acetamide -> NH3 + Indoleacetate | cytosol | 3.5.1.4 | 644042_._3_._peg_._357 | -